Path2Models BMID000000142666: Arachidonic acid metabolism
Organism: Helicobacter pylori HUP-B14
2 reactions and 2 genes.
The model assigns no subsystems; reactions are grouped by the KEGG pathway of their KEGG reaction, so a group may be only a fragment of its pathway. Arrows are two-way because the pipeline did not curate directions.

- arachidonate + 1-acylglycerophosphocholine <-> a 1,2-diacyl-sn-glycero-3-phosphocholine + H2O in the intracellular. Phosphatidylcholine 2-acylhydrolase (EC 3.1.1.4), encoded by HPB14_04215.
- H(+) + an L-amino acid + leukotriene C4 <-> 5-L-glutamyl amino acid + leukotriene D4 in the intracellular. (5-Glutamyl)-peptide:amino-acid 5-glutamyltransferase (EC 2.3.2.2), encoded by HPB14_05265.

Genes: HPB14_04215, HPB14_05265